Fructose and mannose metabolism in Geobacter bemidjiensis (strain Bem / ATCC BAA-1014 / DSM 16622)
Subsystem of Path2Models BMID000000140854, a genome-scale metabolic model of Geobacter bemidjiensis (strain Bem / ATCC BAA-1014 / DSM 16622). It holds 15 reactions and 30 genes.
The model assigns no subsystems; reactions are grouped by the KEGG pathway of their KEGG reaction, so a group may be only a fragment of its pathway. Arrows are two-way because the pipeline did not curate directions.

- H(+) + D-fructofuranose 1,6-bisphosphate(4-) + ADP <-> ATP + beta-D-fructofuranose 6-phosphate(2-) in the intracellular. ATP:D-fructose-6-phosphate 1-phosphotransferase (EC 2.7.1.11), encoded by Gbem_2448 or Gbem_2820 or Gbem_3014 or Gbem_3234 or Gbem_2410 or MetaCyc_GHFR_2500_MONOMER or MetaCyc_GHFR_2875_MONOMER or MetaCyc_GHFR_3074_MONOMER or MetaCyc_GHFR_3294_MONOMER.
- H2O + D-fructofuranose 1,6-bisphosphate(4-) <-> beta-D-fructofuranose 6-phosphate(2-) + phosphate in the intracellular. D-Fructose-1,6-bisphosphate 1-phosphohydrolase (EC 3.1.3.11), encoded by Gbem_2410 or Gbem_2448 or Gbem_2820 or Gbem_3014 or Gbem_3234 or MetaCyc_GHFR_2463_MONOMER.
- H(+) + ADP + beta-D-fructofuranose 6-phosphate(2-) <-> beta-D-fructofuranose + ATP in the intracellular. ATP:D-fructose 6-phosphotransferase (EC 2.7.1.1, 2.7.1.4), encoded by Gbem_0370.
- beta-D-fructofuranose 6-phosphate(2-) <-> D-mannopyranose 6-phosphate(2-) in the intracellular. D-mannose-6-phosphate aldose-ketose-isomerase (EC 5.3.1.8), encoded by Gbem_3344 or MetaCyc_GHFR_3404_MONOMER.
- 2 H(+) + D-mannopyranose 6-phosphate(2-) + Protein histidine <-> D-mannopyranose + Protein N(pi)-phospho-L-histidine in the intracellular. Protein-N(pai)-phosphohistidine:sugar N(pai)-phosphotransferase (EC 2.7.1.69), encoded by Gbem_0873.
- H(+) + D-mannopyranose 6-phosphate(2-) + ADP <-> D-mannopyranose + ATP in the intracellular. ATP:D-mannose 6-phosphotransferase (EC 2.7.1.1, 2.7.1.7), encoded by Gbem_0873.
- alpha-D-mannose 1-phosphate(2-) <-> D-mannopyranose 6-phosphate(2-) in the intracellular. D-mannose 6-phosphate 1,6-phosphomutase (EC 5.4.2.8), encoded by Gbem_1134 or Gbem_3402 or MetaCyc_GHFR_1159_MONOMER or MetaCyc_GHFR_1610_MONOMER or MetaCyc_GHFR_4030_MONOMER.
- H(+) + D-fructofuranose 1,6-bisphosphate(4-) + phosphate <-> diphosphate(3-) + beta-D-fructofuranose 6-phosphate(2-) in the intracellular. diphosphate:D-fructose-6-phosphate 1-phosphotransferase (EC 2.7.1.90), encoded by Gbem_2410 or Gbem_2448 or Gbem_2820 or Gbem_3014 or Gbem_3234 or MetaCyc_GHFR_2500_MONOMER or MetaCyc_GHFR_2875_MONOMER or MetaCyc_GHFR_3074_MONOMER or MetaCyc_GHFR_3294_MONOMER.
- H(+) + GTP + alpha-D-mannose 1-phosphate(2-) <-> diphosphate(3-) + GDP-alpha-D-mannose in the intracellular. GTP:alpha-D-mannose-1-phosphate guanylyltransferase (EC 2.7.7.13), encoded by Gbem_3342 or Gbem_3402 or MetaCyc_GHFR_3402_MONOMER or MetaCyc_GHFR_3466_MONOMER.
- H2O + GDP-4-dehydro-6-deoxy-alpha-D-mannose(2-) <-> GDP-alpha-D-mannose in the intracellular. GDP-mannose 4,6-hydro-lyase (GDP-4-dehydro-6-deoxy-D-mannose-forming) (EC 4.2.1.47), encoded by Gbem_1136 or MetaCyc_GHFR_1161_MONOMER.
- H(+) + GDP-alpha-D-mannose + phosphate <-> H(+) + GDP(2-) + alpha-D-mannose 1-phosphate(2-) in the intracellular. GDP:D-mannose-1-phosphate guanylyltransferase (EC 2.7.7.22), encoded by Gbem_3342 or Gbem_3402 or MetaCyc_GHFR_3402_MONOMER or MetaCyc_GHFR_3466_MONOMER.
- H(+) + GDP-4-dehydro-6-deoxy-alpha-D-mannose(2-) + NADPH <-> GDP-beta-L-fucose(2-) + NADP(+) in the intracellular. GDP-L-fucose:NADP+ 4-oxidoreductase (3,5-epimerizing) (EC 1.1.1.271), encoded by Gbem_0865 or Gbem_1135 or MetaCyc_GHFR_877_MONOMER or MetaCyc_GHFR_1160_MONOMER.
- H(+) + GDP-4-dehydro-6-deoxy-alpha-D-mannose(2-) + NADPH <-> GDP-6-deoxy-alpha-D-mannose + NADP(+) in the intracellular. GDP-6-deoxy-D-mannose:NADP+ 4-oxidoreductase (EC 1.1.1.187, 1.1.1.281), encoded by MetaCyc_GHFR_1161_MONOMER.
- D-fructofuranose 1,6-bisphosphate(4-) <-> D-glyceraldehyde 3-phosphate + glycerone phosphate in the intracellular. D-fructose-1,6-bisphosphate D-glyceraldehyde-3-phosphate-lyase (glycerone-phosphate-forming) (EC 4.1.2.13), no gene assigned.
- glycerone phosphate <-> D-glyceraldehyde 3-phosphate in the intracellular. D-glyceraldehyde-3-phosphate aldose-ketose-isomerase (EC 5.3.1.1), encoded by Gbem_2338 or MetaCyc_GHFR_2390_MONOMER.

Genes: Gbem_2338, MetaCyc_GHFR_2390_MONOMER, Gbem_2448, Gbem_2820, Gbem_3014, Gbem_3234, Gbem_2410, MetaCyc_GHFR_2500_MONOMER, MetaCyc_GHFR_2875_MONOMER, MetaCyc_GHFR_3074_MONOMER, MetaCyc_GHFR_3294_MONOMER, MetaCyc_GHFR_2463_MONOMER, Gbem_0873, Gbem_0370, Gbem_3344, MetaCyc_GHFR_3404_MONOMER, Gbem_1134, Gbem_3402, MetaCyc_GHFR_1159_MONOMER, MetaCyc_GHFR_1610_MONOMER, MetaCyc_GHFR_4030_MONOMER, Gbem_0865, Gbem_1135, MetaCyc_GHFR_877_MONOMER, MetaCyc_GHFR_1160_MONOMER, Gbem_1136, MetaCyc_GHFR_1161_MONOMER, Gbem_3342, MetaCyc_GHFR_3402_MONOMER, MetaCyc_GHFR_3466_MONOMER